One subsystem of AAA278I18_SEED_model (joshamilton/Hamilton_acI_2017), a genome-scale metabolic model of an organism or community that the file does not name: 9 reactions and 9 genes.
The model file names no subsystems; reactions are grouped by the subsystem or pathway that their identifiers have in BiGG, VMH, KEGG or MetaCyc, so a group may be only a fragment of its pathway.

1. ATP:D-ribose 5-phosphotransferase, EC 2.7.1.15
   D-Ribose + ATP ⇌ ADP + ribose-5-phosphate  (cytosol_0)
   Genes: AAA278I18_CDS_1441

2. Sedoheptulose-7-phosphate:D-glyceraldehyde-3-phosphate, EC 2.2.1.1
   Sedoheptulose7-phosphate + Glyceraldehyde3-phosphate ⇌ D-Xylulose5-phosphate + ribose-5-phosphate  (cytosol_0)
   Genes: AAA278I18_CDS_1915 or AAA278I18_CDS_1781

3. D-Ribose-5-phosphate ketol-isomerase, EC 5.3.1.6
   ribose-5-phosphate ⇌ D-Ribulose5-phosphate  (cytosol_0)
   Genes: AAA278I18_CDS_1793

4. D-Ribulose-5-phosphate 3-epimerase, EC 5.1.3.1
   D-Ribulose5-phosphate ⇌ D-Xylulose5-phosphate  (cytosol_0)
   Genes: AAA278I18_CDS_1093

5. Deoxyribokinase, EC 2.7.1.15
   deoxyribose-5-phosphate + ADP ⇌ ATP + Thyminose  (cytosol_0)
   Genes: AAA278I18_CDS_1441

6. ATP:2-dehydro-3-deoxy-D-gluconate 6-phosphotransferase, EC 2.7.1.45
   2-keto-3-deoxygluconate + ATP ⇌ 2-Keto-3-deoxy-6-phosphogluconate + ADP  (cytosol_0)
   Genes: AAA278I18_CDS_1254

7. 2-dehydro-3-deoxy-D-gluconate-6-phosphate, EC 4.1.2.14
   2-Keto-3-deoxy-6-phosphogluconate ⇌ Glyceraldehyde3-phosphate + Pyruvate  (cytosol_0)
   Genes: AAA278I18_CDS_1253 and AAA278I18_CDS_1253

8. Sedoheptulose-7-phosphate:D-glyceraldehyde-3-phosphate, EC 2.2.1.2
   Sedoheptulose7-phosphate + Glyceraldehyde3-phosphate ⇌ D-Erythrose4-phosphate + D-fructose-6-phosphate  (cytosol_0)
   Genes: AAA278I18_CDS_1780

9. 2-Deoxy-D-ribose-5-phosphate acetaldehyde-lyase, EC 4.1.2.4
   deoxyribose-5-phosphate ⇌ Glyceraldehyde3-phosphate + Acetaldehyde  (cytosol_0)
   Genes: AAA278I18_CDS_1815

Subsystem: Pentose phosphate pathway